Transport, Inner Membrane in an organism or community that the file does not name
Subsystem of GCF_001423925 (apachecolab/GEM-Generation-Pipeline), a genome-scale metabolic model of an organism or community that the file does not name. It holds 139 reactions and 69 genes.
The model file names no subsystems; reactions are grouped by the subsystem or pathway that their identifiers have in BiGG, VMH, KEGG or MetaCyc, so a group may be only a fragment of its pathway.

1. 1,2 diacylglycerol transport via flipping (periplasm to cytoplasm, n-C12:0)
   1,2-Diacyl-sn-glycerol (didodecanoyl, n-C12:0) [periplasm] => 1,2-Diacyl-sn-glycerol (didodecanoyl, n-C12:0) [cytosol]

2. 1,2 diacylglycerol transport via flipping (periplasm to cytoplasm, n-C14:0)
   1,2-Diacyl-sn-glycerol (ditetradecanoyl, n-C14:0) [periplasm] => 1,2-Diacyl-sn-glycerol (ditetradecanoyl, n-C14:0) [cytosol]

3. 1,2 diacylglycerol transport via flipping (periplasm to cytoplasm, n-C14:1)
   1,2-Diacyl-sn-glycerol (ditetradec-7-enoyl, n-C14:1) [periplasm] => 1,2-Diacyl-sn-glycerol (ditetradec-7-enoyl, n-C14:1) [cytosol]

4. 1,2 diacylglycerol transport via flipping (periplasm to cytoplasm, n-C16:0)
   1,2-Diacyl-sn-glycerol (dihexadecanoyl, n-C16:0) [periplasm] => 1,2-Diacyl-sn-glycerol (dihexadecanoyl, n-C16:0) [cytosol]

5. 1,2 diacylglycerol transport via flipping (periplasm to cytoplasm, n-C16:1)
   1,2-Diacyl-sn-glycerol (dihexadec-9-enoyl, n-C16:1) [periplasm] => 1,2-Diacyl-sn-glycerol (dihexadec-9-enoyl, n-C16:1) [cytosol]

6. 1,2 diacylglycerol transport via flipping (periplasm to cytoplasm, n-C18:0)
   1,2-Diacyl-sn-glycerol (dioctadecanoyl, n-C18:0) [periplasm] => 1,2-Diacyl-sn-glycerol (dioctadecanoyl, n-C18:0) [cytosol]

7. 1,2 diacylglycerol transport via flipping (periplasm to cytoplasm, n-C18:1)
   1,2-Diacyl-sn-glycerol (dioctadec-11-enoyl, n-C18:1) [periplasm] => 1,2-Diacyl-sn-glycerol (dioctadec-11-enoyl, n-C18:1) [cytosol]

8. 2 5 diketo D gluconate transport via proton symport  reversible  periplasm
   2,5-diketo-D-gluconate [periplasm] + H+ [periplasm] => 2,5-diketo-D-gluconate [cytosol] + H+ [cytosol]

9. 2-Acyl-sn-glycero-3-phosphoethanolamine (n-C12:0) transporter via facilitated diffusion (periplasm)
   2-Acyl-sn-glycero-3-phosphoethanolamine (n-C12:0) [periplasm] => 2-Acyl-sn-glycero-3-phosphoethanolamine (n-C12:0) [cytosol]

10. 2-Acyl-sn-glycero-3-phosphoethanolamine (n-C14:1) transporter via facilitated diffusion (periplasm)
   2-Acyl-sn-glycero-3-phosphoethanolamine (n-C14:1) [periplasm] => 2-Acyl-sn-glycero-3-phosphoethanolamine (n-C14:1) [cytosol]

11. 2-Acyl-sn-glycero-3-phosphoethanolamine (n-C16:1) transporter via facilitated diffusion (periplasm)
   2-Acyl-sn-glycero-3-phosphoethanolamine (n-C16:1) [periplasm] => 2-Acyl-sn-glycero-3-phosphoethanolamine (n-C16:1) [cytosol]

12. 2-Acyl-sn-glycero-3-phosphoglycerol (n-C12:0) transporter via facilitated diffusion (periplasm)
   2-Acyl-sn-glycero-3-phosphoglycerol (n-C12:0) [periplasm] => 2-Acyl-sn-glycero-3-phosphoglycerol (n-C12:0) [cytosol]

13. 2-Acyl-sn-glycero-3-phosphoglycerol (n-C14:0) transporter via facilitated diffusion (periplasm)
   2-Acyl-sn-glycero-3-phosphoglycerol (n-C14:0) [periplasm] => 2-Acyl-sn-glycero-3-phosphoglycerol (n-C14:0) [cytosol]

14. 2-Acyl-sn-glycero-3-phosphoglycerol (n-C14:1) transporter via facilitated diffusion (periplasm)
   2-Acyl-sn-glycero-3-phosphoglycerol (n-C14:1) [periplasm] => 2-Acyl-sn-glycero-3-phosphoglycerol (n-C14:1) [cytosol]

15. 2-Acyl-sn-glycero-3-phosphoglycerol (n-C16:0) transporter via facilitated diffusion (periplasm)
   2-Acyl-sn-glycero-3-phosphoglycerol (n-C16:0) [periplasm] => 2-Acyl-sn-glycero-3-phosphoglycerol (n-C16:0) [cytosol]

16. 2-Acyl-sn-glycero-3-phosphoglycerol (n-C16:1) transporter via facilitated diffusion (periplasm)
   2-Acyl-sn-glycero-3-phosphoglycerol (n-C16:1) [periplasm] => 2-Acyl-sn-glycero-3-phosphoglycerol (n-C16:1) [cytosol]

17. 2-Acyl-sn-glycero-3-phosphoglycerol (n-C18:0) transporter via facilitated diffusion (periplasm)
   2-Acyl-sn-glycero-3-phosphoglycerol (n-C18:0) [periplasm] => 2-Acyl-sn-glycero-3-phosphoglycerol (n-C18:0) [cytosol]

18. 2-Acyl-sn-glycero-3-phosphoglycerol (n-C18:1) transporter via facilitated diffusion (periplasm)
   2-Acyl-sn-glycero-3-phosphoglycerol (n-C18:1) [periplasm] => 2-Acyl-sn-glycero-3-phosphoglycerol (n-C18:1) [cytosol]

19. Acetaldehyde reversible transport (periplasm)
   Acetaldehyde [periplasm] <=> Acetaldehyde [cytosol]
   Genes: none (spontaneous)

20. Acetate reversible transport via proton symport (periplasm)
   Acetate [periplasm] + H+ [periplasm] => Acetate [cytosol] + H+ [cytosol]

21. D-alanyl-D-alanine (DalaDala) transport via ABC system (periplasm)
   D-Alanyl-D-alanine [periplasm] + ATP [cytosol] + H2O [cytosol] => ADP [cytosol] + D-Alanyl-D-alanine [cytosol] + H+ [cytosol] + Phosphate [cytosol]
   Genes: WP_055968194.1 or (WP_055967485.1 and WP_055968194.1)

22. L-alanine transport in via proton symport (periplasm)
   L-Alanine [periplasm] + H+ [periplasm] => L-Alanine [cytosol] + H+ [cytosol]
   Genes: WP_035397971.1

23. L-arabinose transport via proton antiport (periplasm)
   L-Arabinose [cytosol] + H+ [periplasm] => L-Arabinose [periplasm] + H+ [cytosol]
   Genes: WP_055967693.1

24. Arsenate reversible transport via symport (periplasm)
   Arsenate [periplasm] + H+ [periplasm] => Arsenate [cytosol] + H+ [cytosol]

25. L-aspartate transport in via proton symport (periplasm)
   L-Aspartate [periplasm] + H+ [periplasm] => L-Aspartate [cytosol] + H+ [cytosol]
   Genes: WP_050678866.1 or WP_055966926.1

26. L-aspartate uptake via facillitated diffusion
   L-Aspartate [periplasm] <=> L-Aspartate [cytosol]

27. Beta-alanine transport in via proton symport (periplasm)
   Beta-Alanine [periplasm] + H+ [periplasm] => Beta-Alanine [cytosol] + H+ [cytosol]
   Genes: WP_035397971.1

28. Transport of (r)-3-hydroxybutanoate [extraorganism-cytosol](passive)
   (R)-3-Hydroxybutanoate [periplasm] + H+ [periplasm] => (R)-3-Hydroxybutanoate [cytosol] + H+ [cytosol]
   Genes: WP_035398062.1

29. Butyrate transport via sodium symport (periplasm)
   Butyrate (n-C4:0) [periplasm] + Sodium [periplasm] => Butyrate (n-C4:0) [cytosol] + Sodium [cytosol]

30. Benzoate transport in via proton symport (periplasm)
   Benzoate [periplasm] + H+ [periplasm] => Benzoate [cytosol] + H+ [cytosol]

31. Lysine/Cadaverine antiporter (periplasm)
   1,5-Diaminopentane [cytosol] + H+ [periplasm] + L-Lysine [periplasm] => 1,5-Diaminopentane [periplasm] + H+ [cytosol] + L-Lysine [cytosol]

32. Cadmium (Cd+2) transport out via proton antiport (periplasm)
   Cadmium [cytosol] + H+ [periplasm] + Potassium [periplasm] => Cadmium [periplasm] + H+ [cytosol] + Potassium [cytosol]
   Genes: WP_035399222.1 or WP_055966627.1 or (WP_023466924.1 and WP_035399222.1) or (WP_023466924.1 and WP_055966627.1)

33. Cellobiose transport via PEPPyr PTS
   Cellobiose [extracellular space] + Phosphoenolpyruvate [cytosol] => 6-Phospho-beta-D-glucosyl-(1,4)-D-glucose [cytosol] + Pyruvate [cytosol]
   Genes: WP_012371023.1 or WP_055969344.1 or (WP_012371023.1 and WP_023469128.1 and WP_055967723.1) or (WP_012371023.1 and WP_023469556.1 and WP_035395779.1) or (WP_012371023.1 and WP_023468230.1 and WP_023468232.1 and WP_023469128.1 and WP_041255102.1) or (WP_012371023.1 and WP_023469128.1 and WP_029341536.1 and WP_055967723.1 and WP_055969344.1)

34. L-Cysteinylglycine (Cys-Gly) transport via ABC system (periplasm)
   ATP [cytosol] + Cys Gly [periplasm] + H2O [cytosol] => ADP [cytosol] + Cys Gly [cytosol] + H+ [cytosol] + Phosphate [cytosol]
   Genes: WP_055968194.1 or (WP_055967485.1 and WP_055968194.1)

35. CO2 transporter via diffusion (periplasm)
   CO2 [periplasm] <=> CO2 [cytosol]
   Genes: none (spontaneous)

36. Cobalt transport out via proton antiporter (periplasm)
   Co2+ [cytosol] + H+ [periplasm] + Potassium [periplasm] => Co2+ [periplasm] + H+ [cytosol] + Potassium [cytosol]
   Genes: WP_035399222.1 or WP_055966627.1 or (WP_023466924.1 and WP_035399222.1) or (WP_023466924.1 and WP_055966627.1)

37. L-carnitine transport via ABC system (periplasm)
   ATP [cytosol] + L-Carnitine [periplasm] + H2O [cytosol] => ADP [cytosol] + L-Carnitine [cytosol] + H+ [cytosol] + Phosphate [cytosol]
   Genes: WP_055968320.1

38. Copper transport via ABC system (periplasm), EC 3.6.3.4
   ATP [cytosol] + Copper [periplasm] + H2O [cytosol] => ADP [cytosol] + Copper [cytosol] + H+ [cytosol] + Phosphate [cytosol]
   Genes: WP_023467526.1

39. Cyanate transport via proton symport  periplasm
   Hydrogen cyanide [periplasm] + H+ [periplasm] => Hydrogen cyanide [cytosol] + H+ [cytosol]

40. D-alanine transport in via proton symport (periplasm)
   D-Alanine [periplasm] + H+ [periplasm] => D-Alanine [cytosol] + H+ [cytosol]
   Genes: WP_035397971.1

41. D-serine transport in via proton symport (periplasm)
   H+ [periplasm] + D-Serine [periplasm] => H+ [cytosol] + D-Serine [cytosol]
   Genes: WP_035397971.1

42. Ethanol reversible transport via diffusion (periplasm)
   Ethanol [periplasm] <=> Ethanol [cytosol]
   Genes: none (spontaneous)

43. Fatty-acid--CoA ligase (isovalerate transport via vectoral Co-A coupling)
   3-Methylbutanoic acid [periplasm] + ATP [cytosol] + CoA [cytosol] + H+ [periplasm] => AMP [cytosol] + H+ [cytosol] + Isovaleryl-CoA [cytosol] + Diphosphate [cytosol]

44. Iron (III) transport via ABC system (GTP) (periplasm)
   Iron (Fe3+) [periplasm] + GTP [cytosol] + H2O [cytosol] => Iron (Fe3+) [cytosol] + GDP [cytosol] + H+ [cytosol] + Phosphate [cytosol]
   Genes: WP_023468646.1

45. Enterochelin transport (secretion)
   Enterochelin [cytosol] + H+ [periplasm] => Enterochelin [periplasm] + H+ [cytosol]
   Genes: WP_035397645.1 or WP_055967150.1

46. D-galactose transport via ABC system (periplasm), EC 3.6.3.17
   ATP [cytosol] + D-Galactose [periplasm] + H2O [cytosol] => ADP [cytosol] + D-Galactose [cytosol] + H+ [cytosol] + Phosphate [cytosol]
   Genes: WP_029342028.1 or WP_029342029.1 or WP_055970217.1 or (WP_029342028.1 and WP_055966910.1)

47. D-glucose transport via ABC system (periplasm), EC 3.6.3.17
   ATP [cytosol] + D-Glucose [periplasm] + H2O [cytosol] => ADP [cytosol] + D-Glucose [cytosol] + H+ [cytosol] + Phosphate [cytosol]
   Genes: WP_023467238.1 or WP_029342029.1 or WP_055970217.1

48. L-glutamate transport via ABC system (periplasm), EC 3.6.3.21
   ATP [cytosol] + L-Glutamate [periplasm] + H2O [cytosol] => ADP [cytosol] + L-Glutamate [cytosol] + H+ [cytosol] + Phosphate [cytosol]
   Genes: WP_023467350.1

49. L-glutamate transport via proton symport, reversible (periplasm)
   L-Glutamate [periplasm] + H+ [periplasm] => L-Glutamate [cytosol] + H+ [cytosol]
   Genes: WP_050678866.1 or WP_055966926.1

50. Glycine betaine transport via proton antiport (periplasm)
   Glycine betaine [cytosol] + H+ [periplasm] => Glycine betaine [periplasm] + H+ [cytosol]

51. Glycerol transport via channel (periplasm)
   Glycerol [cytosol] <=> Glycerol [periplasm]
   Genes: none (spontaneous)

52. H2O transport via diffusion (periplasm)
   H2O [periplasm] <=> H2O [cytosol]
   Genes: none (spontaneous)

53. Mercury  Hg2  transport via diffusion  periplasm to cytoplasm
   Mercury charged 2 [periplasm] => Mercury charged 2 [cytosol]

54. L-isoleucine transport via ABC system (periplasm)
   ATP [cytosol] + H2O [cytosol] + L-Isoleucine [periplasm] => ADP [cytosol] + H+ [cytosol] + L-Isoleucine [cytosol] + Phosphate [cytosol]
   Genes: WP_055966666.1

55. L-isoleucine reversible transport via proton symport (periplasm)
   H+ [periplasm] + L-Isoleucine [periplasm] => H+ [cytosol] + L-Isoleucine [cytosol]
   Genes: WP_023468872.1

56. Isethionate transport via ABC system (periplasm)
   ATP [cytosol] + H2O [cytosol] + Isethionic acid [periplasm] => ADP [cytosol] + H+ [cytosol] + Isethionic acid [cytosol] + Phosphate [cytosol]
   Genes: WP_055967491.1 or WP_235515860.1

57. Lactose transport via proton aniport (periplasm)
   H+ [periplasm] + Lactose [cytosol] => H+ [cytosol] + Lactose [periplasm]
   Genes: WP_055967693.1

58. L-leucine transport via ABC system (periplasm)
   ATP [cytosol] + H2O [cytosol] + L-Leucine [periplasm] => ADP [cytosol] + H+ [cytosol] + L-Leucine [cytosol] + Phosphate [cytosol]
   Genes: WP_053452483.1 or WP_055966666.1

59. L-leucine reversible transport via proton symport (periplasm)
   H+ [periplasm] + L-Leucine [periplasm] => H+ [cytosol] + L-Leucine [cytosol]
   Genes: WP_023468872.1

60. L-lysine transport via ABC system (periplasm), EC 3.6.3.21
   ATP [cytosol] + H2O [cytosol] + L-Lysine [periplasm] => ADP [cytosol] + H+ [cytosol] + L-Lysine [cytosol] + Phosphate [cytosol]
   Genes: WP_023469321.1 or WP_055966828.1

61. L-lysine transport in via proton symport (periplasm)
   H+ [periplasm] + L-Lysine [periplasm] => H+ [cytosol] + L-Lysine [cytosol]
   Genes: WP_055969897.1

62. Methanol reversible transport via diffusion (periplasm)
   Methanol [periplasm] <=> Methanol [cytosol]
   Genes: none (spontaneous)

63. S-methylmethionine permease (periplasm)
   H+ [periplasm] + S-Methyl-L-methionine [periplasm] => H+ [cytosol] + S-Methyl-L-methionine [cytosol]
   Genes: WP_023469809.1

64. Manganese (Mn+2) transport in via proton symport (periplasm)
   H+ [periplasm] + Manganese [periplasm] => H+ [cytosol] + Manganese [cytosol]
   Genes: WP_055969064.1

65. Methanesulfonate transport via ABC system (periplasm)
   ATP [cytosol] + H2O [cytosol] + Methanesulfonate [periplasm] => ADP [cytosol] + H+ [cytosol] + Methanesulfonate [cytosol] + Phosphate [cytosol]
   Genes: WP_235515860.1

66. Ammonia transport out via proton antiport
   H+ [periplasm] + Ammonium [cytosol] => H+ [cytosol] + Ammonium [periplasm]
   Genes: WP_023467237.1

67. Nickel transport out via antiport (periplasm)
   H+ [periplasm] + Potassium [periplasm] + Nickel [cytosol] => H+ [cytosol] + Potassium [cytosol] + Nickel [periplasm]
   Genes: WP_035399222.1 or WP_055966627.1 or (WP_023466924.1 and WP_035399222.1) or (WP_023466924.1 and WP_055966627.1)

68. OxalateH antiporter  periplasm
   H+ [periplasm] + Oxalate [cytosol] => H+ [cytosol] + Oxalate [periplasm]

69. Phosphatidate transport via ABC system (n-C12:0, periplasm)
   ATP [cytosol] + H2O [cytosol] + 1,2-didodecanoyl-sn-glycerol 3-phosphate [cytosol] => ADP [cytosol] + H+ [cytosol] + 1,2-didodecanoyl-sn-glycerol 3-phosphate [periplasm] + Phosphate [cytosol]
   Genes: WP_023467742.1 or WP_055966722.1

70. Phosphatidate transport via ABC system (n-C14:0, periplasm)
   ATP [cytosol] + H2O [cytosol] + 1,2-ditetradecanoyl-sn-glycerol 3-phosphate [cytosol] => ADP [cytosol] + H+ [cytosol] + 1,2-ditetradecanoyl-sn-glycerol 3-phosphate [periplasm] + Phosphate [cytosol]
   Genes: WP_023467742.1 or WP_055966722.1

71. Phosphatidate transport via ABC system (n-C14:1, periplasm)
   ATP [cytosol] + H2O [cytosol] + 1,2-ditetradec-7-enoyl-sn-glycerol 3-phosphate [cytosol] => ADP [cytosol] + H+ [cytosol] + 1,2-ditetradec-7-enoyl-sn-glycerol 3-phosphate [periplasm] + Phosphate [cytosol]
   Genes: WP_023467742.1 or WP_055966722.1

72. Phosphatidate transport via ABC system (n-C16:0, periplasm)
   ATP [cytosol] + H2O [cytosol] + 1,2-dihexadecanoyl-sn-glycerol 3-phosphate [cytosol] => ADP [cytosol] + H+ [cytosol] + 1,2-dihexadecanoyl-sn-glycerol 3-phosphate [periplasm] + Phosphate [cytosol]
   Genes: WP_023467742.1 or WP_055966722.1

73. Phosphatidate transport via ABC system (n-C16:1, periplasm)
   ATP [cytosol] + H2O [cytosol] + 1,2-dihexadec-9-enoyl-sn-glycerol 3-phosphate [cytosol] => ADP [cytosol] + H+ [cytosol] + 1,2-dihexadec-9-enoyl-sn-glycerol 3-phosphate [periplasm] + Phosphate [cytosol]
   Genes: WP_023467742.1 or WP_055966722.1

74. Phosphatidate transport via ABC system (n-C18:0, periplasm)
   ATP [cytosol] + H2O [cytosol] + 1,2-dioctadecanoyl-sn-glycerol 3-phosphate [cytosol] => ADP [cytosol] + H+ [cytosol] + 1,2-dioctadecanoyl-sn-glycerol 3-phosphate [periplasm] + Phosphate [cytosol]
   Genes: WP_023467742.1 or WP_055966722.1

75. Phosphatidate transport via ABC system (n-C18:1, periplasm)
   ATP [cytosol] + H2O [cytosol] + 1,2-dioctadec-11-enoyl-sn-glycerol 3-phosphate [cytosol] => ADP [cytosol] + H+ [cytosol] + 1,2-dioctadec-11-enoyl-sn-glycerol 3-phosphate [periplasm] + Phosphate [cytosol]
   Genes: WP_023467742.1 or WP_055966722.1

76. Phosphatidylethanolamine transport via ABC system (n-C12:0, periplasm)
   ATP [cytosol] + H2O [cytosol] + Phosphatidylethanolamine (didodecanoyl, n-C12:0) [cytosol] => ADP [cytosol] + H+ [cytosol] + Phosphatidylethanolamine (didodecanoyl, n-C12:0) [periplasm] + Phosphate [cytosol]
   Genes: WP_023467742.1 or WP_055966722.1

77. Phosphatidylethanolamine transport via ABC system (n-C14:1, periplasm)
   ATP [cytosol] + H2O [cytosol] + Phosphatidylethanolamine (ditetradec-7-enoyl, n-C14:1) [cytosol] => ADP [cytosol] + H+ [cytosol] + Phosphatidylethanolamine (ditetradec-7-enoyl, n-C14:1) [periplasm] + Phosphate [cytosol]
   Genes: WP_023467742.1 or WP_055966722.1

78. Phosphatidylethanolamine transport via ABC system (n-C16:1, periplasm)
   ATP [cytosol] + H2O [cytosol] + Phosphatidylethanolamine (dihexadec-9enoyl, n-C16:1) [cytosol] => ADP [cytosol] + H+ [cytosol] + Phosphatidylethanolamine (dihexadec-9enoyl, n-C16:1) [periplasm] + Phosphate [cytosol]
   Genes: WP_023467742.1 or WP_055966722.1

79. Phosphatidylglycerol transport via ABC system (n-C12:0, periplasm)
   ATP [cytosol] + H2O [cytosol] + Phosphatidylglycerol (didodecanoyl, n-C12:0) [cytosol] => ADP [cytosol] + H+ [cytosol] + Phosphatidylglycerol (didodecanoyl, n-C12:0) [periplasm] + Phosphate [cytosol]
   Genes: WP_023467742.1 or WP_055966722.1

80. Phosphatidylglycerol transport via ABC system (n-C14:0, periplasm)
   ATP [cytosol] + H2O [cytosol] + Phosphatidylglycerol (ditetradecanoyl, n-C14:0) [cytosol] => ADP [cytosol] + H+ [cytosol] + Phosphatidylglycerol (ditetradecanoyl, n-C14:0) [periplasm] + Phosphate [cytosol]
   Genes: WP_023467742.1 or WP_055966722.1

81. Phosphatidylglycerol transport via ABC system (n-C14:1, periplasm)
   ATP [cytosol] + H2O [cytosol] + Phosphatidylglycerol (ditetradec-7-enoyl, n-C14:1) [cytosol] => ADP [cytosol] + H+ [cytosol] + Phosphatidylglycerol (ditetradec-7-enoyl, n-C14:1) [periplasm] + Phosphate [cytosol]
   Genes: WP_023467742.1 or WP_055966722.1

82. Phosphatidylglycerol transport via ABC system (n-C16:0, periplasm)
   ATP [cytosol] + H2O [cytosol] + Phosphatidylglycerol (dihexadecanoyl, n-C16:0) [cytosol] => ADP [cytosol] + H+ [cytosol] + Phosphatidylglycerol (dihexadecanoyl, n-C16:0) [periplasm] + Phosphate [cytosol]
   Genes: WP_023467742.1 or WP_055966722.1

83. Phosphatidylglycerol transport via ABC system (n-C16:1, periplasm)
   ATP [cytosol] + H2O [cytosol] + Phosphatidylglycerol (dihexadec-9-enoyl, n-C16:1) [cytosol] => ADP [cytosol] + H+ [cytosol] + Phosphatidylglycerol (dihexadec-9-enoyl, n-C16:1) [periplasm] + Phosphate [cytosol]
   Genes: WP_023467742.1 or WP_055966722.1

84. Phosphatidylglycerol transport via ABC system (n-C18:0, periplasm)
   ATP [cytosol] + H2O [cytosol] + Phosphatidylglycerol (dioctadecanoyl, n-C18:0) [cytosol] => ADP [cytosol] + H+ [cytosol] + Phosphatidylglycerol (dioctadecanoyl, n-C18:0) [periplasm] + Phosphate [cytosol]
   Genes: WP_023467742.1 or WP_055966722.1

85. Phosphatidylglycerol transport via ABC system (n-C18:1, periplasm)
   ATP [cytosol] + H2O [cytosol] + Phosphatidylglycerol (dioctadec-11-enoyl, n-C18:1) [cytosol] => ADP [cytosol] + H+ [cytosol] + Phosphatidylglycerol (dioctadec-11-enoyl, n-C18:1) [periplasm] + Phosphate [cytosol]
   Genes: WP_023467742.1 or WP_055966722.1

86. Phosphatidylglycerophosphate transport via ABC system (n-C12:0, periplasm)
   ATP [cytosol] + H2O [cytosol] + Phosphatidylglycerophosphate (didodecanoyl, n-C12:0) [cytosol] => ADP [cytosol] + H+ [cytosol] + Phosphatidylglycerophosphate (didodecanoyl, n-C12:0) [periplasm] + Phosphate [cytosol]
   Genes: WP_023467742.1 or WP_055966722.1

87. Phosphatidylglycerophosphate transport via ABC system (n-C14:0, periplasm)
   ATP [cytosol] + H2O [cytosol] + Phosphatidylglycerophosphate (ditetradecanoyl, n-C14:0) [cytosol] => ADP [cytosol] + H+ [cytosol] + Phosphatidylglycerophosphate (ditetradecanoyl, n-C14:0) [periplasm] + Phosphate [cytosol]
   Genes: WP_023467742.1 or WP_055966722.1

88. Phosphatidylglycerophosphate transport via ABC system (n-C14:1, periplasm)
   ATP [cytosol] + H2O [cytosol] + Phosphatidylglycerophosphate (ditetradec-7-enoyl, n-C14:1) [cytosol] => ADP [cytosol] + H+ [cytosol] + Phosphatidylglycerophosphate (ditetradec-7-enoyl, n-C14:1) [periplasm] + Phosphate [cytosol]
   Genes: WP_023467742.1 or WP_055966722.1

89. Phosphatidylglycerophosphate transport via ABC system (n-C16:0, periplasm)
   ATP [cytosol] + H2O [cytosol] + Phosphatidylglycerophosphate (dihexadecanoyl, n-C16:0) [cytosol] => ADP [cytosol] + H+ [cytosol] + Phosphatidylglycerophosphate (dihexadecanoyl, n-C16:0) [periplasm] + Phosphate [cytosol]
   Genes: WP_023467742.1 or WP_055966722.1

90. Phosphatidylglycerophosphate transport via ABC system (n-C16:1, periplasm)
   ATP [cytosol] + H2O [cytosol] + Phosphatidylglycerophosphate (dihexadec-9-enoyl, n-C16:1) [cytosol] => ADP [cytosol] + H+ [cytosol] + Phosphatidylglycerophosphate (dihexadec-9-enoyl, n-C16:1) [periplasm] + Phosphate [cytosol]
   Genes: WP_023467742.1 or WP_055966722.1

91. Phosphatidylglycerophosphate transport via ABC system (n-C18:0, periplasm)
   ATP [cytosol] + H2O [cytosol] + Phosphatidylglycerophosphate (dioctadecanoyl, n-C18:0) [cytosol] => ADP [cytosol] + H+ [cytosol] + Phosphatidylglycerophosphate (dioctadecanoyl, n-C18:0) [periplasm] + Phosphate [cytosol]
   Genes: WP_023467742.1 or WP_055966722.1

92. Phosphatidylglycerophosphate transport via ABC system (n-C18:1, periplasm)
   ATP [cytosol] + H2O [cytosol] + Phosphatidylglycerophosphate (dioctadec-11-enoyl, n-C18:1) [cytosol] => ADP [cytosol] + H+ [cytosol] + Phosphatidylglycerophosphate (dioctadec-11-enoyl, n-C18:1) [periplasm] + Phosphate [cytosol]
   Genes: WP_023467742.1 or WP_055966722.1

93. H+/Propionate symporter (periplasm)
   H+ [periplasm] + Propionate (n-C3:0) [periplasm] => H+ [cytosol] + Propionate (n-C3:0) [cytosol]

94. L-Prolinylglycine (Pro-Gly) transport via ABC system (periplasm)
   ATP [cytosol] + H2O [cytosol] + L-Prolinylglycine [periplasm] => ADP [cytosol] + H+ [cytosol] + Phosphate [cytosol] + L-Prolinylglycine [cytosol]
   Genes: WP_055968194.1 or (WP_055967485.1 and WP_055968194.1)

95. L-proline transport via ABC system (periplasm)
   ATP [cytosol] + H2O [cytosol] + L-Proline [periplasm] => ADP [cytosol] + H+ [cytosol] + Phosphate [cytosol] + L-Proline [cytosol]
   Genes: WP_053452483.1 or WP_055968320.1

96. Pyruvate reversible transport via proton symport (periplasm)
   H+ [periplasm] + Pyruvate [periplasm] => H+ [cytosol] + Pyruvate [cytosol]

97. D-ribose transport via ABC system (periplasm), EC 3.6.3.17
   ATP [cytosol] + H2O [cytosol] + D-Ribose [periplasm] => ADP [cytosol] + H+ [cytosol] + Phosphate [cytosol] + D-Ribose [cytosol]
   Genes: WP_029342028.1 or WP_055970217.1 or (WP_029342028.1 and WP_055966910.1) or (WP_053452483.1 and WP_055966910.1) or (WP_055968888.1 and WP_055970217.1) or (WP_055970217.1 and WP_055970220.1) or (WP_055968888.1 and WP_055968897.1 and WP_055970217.1) or (WP_055968888.1 and WP_055970217.1 and WP_055970220.1)

98. Sulfite transport via ABC system (periplasm)
   ATP [cytosol] + H2O [cytosol] + Sulfite [periplasm] => ADP [cytosol] + H+ [cytosol] + Phosphate [cytosol] + Sulfite [cytosol]
   Genes: WP_055967078.1

99. Taurine transport via ABC system (periplasm), EC 3.6.3.36
   ATP [cytosol] + H2O [cytosol] + Taurine [periplasm] => ADP [cytosol] + H+ [cytosol] + Phosphate [cytosol] + Taurine [cytosol]
   Genes: WP_055967491.1 or WP_235515860.1

100. Thiocyanate transport via diffusion  periplasm to periplasm
   Thiocyanate [periplasm] <=> Thiocyanate [cytosol]
   Genes: none (spontaneous)

101. Trinitrotoluene transport via diffusion  periplasm to cytosol  irreversible
   2 4 6 Trinitrotoluene [periplasm] => 2 4 6 Trinitrotoluene [cytosol]

102. Toluene transport via diffusion
   Toluene [periplasm] => Toluene [cytosol]

103. Tetracycline transport
   H+ [periplasm] + Tetracycline [periplasm] => H+ [cytosol] + Tetracycline [cytosol]

104. Zinc transport out via antiport (periplasm)
   H+ [periplasm] + Potassium [periplasm] + Zinc [cytosol] => H+ [cytosol] + Potassium [cytosol] + Zinc [periplasm]
   Genes: WP_035399222.1 or WP_055966627.1 or (WP_023466924.1 and WP_035399222.1) or (WP_023466924.1 and WP_055966627.1)

105. Arginine/ornithine antiporter (periplasm)
   L-Arginine [periplasm] + Ornithine [cytosol] <=> L-Arginine [cytosol] + Ornithine [periplasm]
   Genes: WP_200934658.1

106. L-arginine transport out via proton antiport (cytoplasm to periplasm)
   L-Arginine [cytosol] + H+ [periplasm] => L-Arginine [periplasm] + H+ [cytosol]

107. L-arginine transport via ABC system (periplasm), EC 3.6.3.21
   L-Arginine [periplasm] + ATP [cytosol] + H2O [cytosol] => ADP [cytosol] + L-Arginine [cytosol] + H+ [cytosol] + Phosphate [cytosol]
   Genes: WP_055966828.1

108. Ornithine transport via ABC system (periplasm), EC 3.6.3.21
   ATP [cytosol] + H2O [cytosol] + Ornithine [periplasm] => ADP [cytosol] + H+ [cytosol] + Ornithine [cytosol] + Phosphate [cytosol]
   Genes: WP_055966828.1

109. Choline transport via ABC system (periplasm)
   ATP [cytosol] + Choline [periplasm] + H2O [cytosol] => ADP [cytosol] + Choline [cytosol] + H+ [cytosol] + Phosphate [cytosol]
   Genes: WP_055968320.1

110. Choline transport via proton antiport (periplasm)
   Choline [cytosol] + H+ [periplasm] => Choline [periplasm] + H+ [cytosol]

111. D-carnitine transport via ABC system (periplasm)
   ATP [cytosol] + D-Carnitine [periplasm] + H2O [cytosol] => ADP [cytosol] + D-Carnitine [cytosol] + H+ [cytosol] + Phosphate [cytosol]
   Genes: WP_055968320.1

112. L-carnitine/D-carnitine antiporter (periplasm)
   D-Carnitine [cytosol] + L-Carnitine [periplasm] => D-Carnitine [periplasm] + L-Carnitine [cytosol]

113. Chromate transport via ABC system (periplasm)
   ATP [cytosol] + Chromate [periplasm] + H2O [cytosol] => ADP [cytosol] + Chromate [cytosol] + H+ [cytosol] + Phosphate [cytosol]
   Genes: WP_055967078.1

114. Chromate transport out via proton antiport (cytoplasm to periplasm)
   Chromate [cytosol] + H+ [periplasm] => Chromate [periplasm] + H+ [cytosol]
   Genes: WP_055969033.1

115. L-cysteine export via ABC system (cytoplasm to periplasm), EC 3.6.3.21
   ATP [cytosol] + L-Cysteine [cytosol] + H2O [cytosol] => ADP [cytosol] + L-Cysteine [periplasm] + H+ [cytosol] + Phosphate [cytosol]
   Genes: WP_055969862.1 or (WP_055969860.1 and WP_055969862.1)

116. L-cysteine uptake via ABC system (periplasm), EC 3.6.3.21
   ATP [cytosol] + L-Cysteine [periplasm] + H2O [cytosol] => ADP [cytosol] + L-Cysteine [cytosol] + H+ [cytosol] + Phosphate [cytosol]
   Genes: (WP_023468567.1 and WP_055967353.1) or (WP_023468567.1 and WP_055968268.1)

117. L-cysteine export via facilitated transport
   L-Cysteine [cytosol] => L-Cysteine [periplasm]
   Genes: WP_023467289.1 or WP_055967664.1

118. D-arabinose transport via ABC system (periplasm)
   D Arabinose [periplasm] + ATP [cytosol] + H2O [cytosol] => ADP [cytosol] + D Arabinose [cytosol] + H+ [cytosol] + Phosphate [cytosol]

119. D-arabinose transport via proton antiport (periplasm)
   D Arabinose [cytosol] + H+ [periplasm] => D Arabinose [periplasm] + H+ [cytosol]
   Genes: WP_055967693.1

120. Iron (II) transport via ABC system (GTP) (periplasm)
   Fe2+ [periplasm] + GTP [cytosol] + H2O [cytosol] => Fe2+ [cytosol] + GDP [cytosol] + H+ [cytosol] + Phosphate [cytosol]
   Genes: WP_023468646.1 or WP_023469852.1

121. Iron(II) transport out via antiport (periplasm)
   Fe2+ [cytosol] + H+ [periplasm] + Potassium [periplasm] => Fe2+ [periplasm] + H+ [cytosol] + Potassium [cytosol]
   Genes: WP_035399222.1 or WP_055966627.1 or (WP_023466924.1 and WP_035399222.1) or (WP_023466924.1 and WP_055966627.1)

122. Glycine transport in via proton symport (periplasm)
   Glycine [periplasm] + H+ [periplasm] => Glycine [cytosol] + H+ [cytosol]
   Genes: WP_035397971.1

123. Glycine transport via facillitated diffusion
   Glycine [cytosol] <=> Glycine [periplasm]

124. Glutathione export via ABC system (cytoplasm to periplasm)
   ATP [cytosol] + Reduced glutathione [cytosol] + H2O [cytosol] => ADP [cytosol] + Reduced glutathione [periplasm] + H+ [cytosol] + Phosphate [cytosol]
   Genes: WP_035398112.1 or WP_055969862.1 or (WP_055969860.1 and WP_055969862.1)

125. Reduced glutathione via ABC system (periplasm)
   ATP [cytosol] + Reduced glutathione [periplasm] + H2O [cytosol] => ADP [cytosol] + Reduced glutathione [cytosol] + H+ [cytosol] + Phosphate [cytosol]
   Genes: WP_055967485.1 or (WP_055967485.1 and WP_082487066.1)

126. Melibiose transport in via symport (periplasm)
   H+ [periplasm] + Melibiose [periplasm] => H+ [cytosol] + Melibiose [cytosol]

127. Melibiose transport in via antiport (periplasm)
   H+ [periplasm] + Melibiose [cytosol] => H+ [cytosol] + Melibiose [periplasm]
   Genes: WP_055967693.1

128. L-methionine transport via ABC system (periplasm)
   ATP [cytosol] + H2O [cytosol] + L-Methionine [periplasm] => ADP [cytosol] + H+ [cytosol] + L-Methionine [cytosol] + Phosphate [cytosol]
   Genes: WP_055969329.1 or (WP_023469240.1 and WP_023469366.1) or (WP_023469161.1 and WP_055969088.1 and WP_055969329.1)

129. L-methionine tranport out via proton antiport (periplasm)
   H+ [periplasm] + L-Methionine [cytosol] => H+ [cytosol] + L-Methionine [periplasm]

130. L-serine via sodium symport (periplasm)
   Sodium [periplasm] + L-Serine [periplasm] => Sodium [cytosol] + L-Serine [cytosol]
   Genes: WP_023468078.1

131. L-serine export via facilitated transport
   L-Serine [cytosol] => L-Serine [periplasm]

132. Spermidine transport via ABC system (periplasm), EC 3.6.3.31
   ATP [cytosol] + H2O [cytosol] + Spermidine [periplasm] => ADP [cytosol] + H+ [cytosol] + Phosphate [cytosol] + Spermidine [cytosol]
   Genes: WP_055967078.1

133. Spermidine transport out via proton antiport (periplasm)
   H+ [periplasm] + Spermidine [cytosol] => H+ [cytosol] + Spermidine [periplasm]
   Genes: WP_023467016.1

134. L-threonine transport via ABC system (periplasm)
   ATP [cytosol] + H2O [cytosol] + L-Threonine [periplasm] => ADP [cytosol] + H+ [cytosol] + Phosphate [cytosol] + L-Threonine [cytosol]
   Genes: WP_055966666.1

135. L-threonine efflux transport via proton antiport (periplasm)
   H+ [periplasm] + L-Threonine [cytosol] => H+ [cytosol] + L-Threonine [periplasm]
   Genes: WP_055967431.1

136. L-threonine  via sodium symport (periplasm)
   Sodium [periplasm] + L-Threonine [periplasm] => Sodium [cytosol] + L-Threonine [cytosol]
   Genes: WP_023468078.1

137. L-valine transport via ABC system (periplasm)
   ATP [cytosol] + H2O [cytosol] + L-Valine [periplasm] => ADP [cytosol] + H+ [cytosol] + Phosphate [cytosol] + L-Valine [cytosol]
   Genes: WP_055966666.1

138. L-valine transport out via proton antiport (periplasm)
   H+ [periplasm] + L-Valine [cytosol] => H+ [cytosol] + L-Valine [periplasm]
   Genes: WP_023467762.1

139. L-valine reversible transport via proton symport (periplasm)
   H+ [periplasm] + L-Valine [periplasm] => H+ [cytosol] + L-Valine [cytosol]
   Genes: WP_023467762.1 or WP_023468872.1

Genes: WP_055968194.1, WP_055967485.1, WP_035397971.1, WP_055967693.1, WP_200934658.1, WP_055966828.1, WP_050678866.1, WP_055966926.1, WP_035398062.1, WP_035399222.1, WP_055966627.1, WP_023466924.1, WP_012371023.1, WP_055969344.1, WP_023469128.1, WP_055967723.1, WP_023469556.1, WP_035395779.1, WP_023468230.1, WP_023468232.1, WP_041255102.1, WP_029341536.1, WP_055968320.1, WP_055967078.1, WP_055969033.1, WP_023467526.1, WP_055969862.1, WP_055969860.1, WP_023468567.1, WP_055967353.1, WP_055968268.1, WP_023467289.1, WP_055967664.1, WP_023468646.1, WP_023469852.1, WP_035397645.1, WP_055967150.1, WP_029342028.1, WP_029342029.1, WP_055970217.1, WP_055966910.1, WP_023467238.1, WP_023467350.1, WP_035398112.1, WP_082487066.1, WP_055966666.1, WP_023468872.1, WP_055967491.1, WP_235515860.1, WP_053452483.1, WP_023469321.1, WP_055969897.1, WP_055969329.1, WP_023469240.1, WP_023469366.1, WP_023469161.1, WP_055969088.1, WP_023469809.1, WP_055969064.1, WP_023467237.1, WP_023467742.1, WP_055966722.1, WP_055968888.1, WP_055970220.1, WP_055968897.1, WP_023468078.1, WP_023467016.1, WP_055967431.1, WP_023467762.1